Pathway: Metabolic pathways - Kosakonia sp. SMBL-WEM22 (part 7 of 9)
KEGG pathway kob01100
Organism: Kosakonia sp. SMBL-WEM22 (Prokaryotes > Bacteria > Enterobacteria > Kosakonia)
The steps and any description are KEGG's general ones. This genome's genes are matched to them by orthology.

## Further reactions
  (9Z,12Z,15Z)-Octadecatrienoic acid <=> Phosphatidylcholine. Phosphatidylcholine + H2O <=> 1-Acyl-sn-glycero-3-phosphocholine + (9Z,12Z,15Z)-Octadecatrienoic acid (R07859, EC 3.1.1.4). Catalysed by phospholipase A1/A2: pldA (HF650_23295).
  (9Z,12Z,15Z)-Octadecatrienoic acid <=> Phosphatidylcholine. Phosphatidylcholine + H2O <=> 2-Acyl-sn-glycero-3-phosphocholine + (9Z,12Z,15Z)-Octadecatrienoic acid (R07860, EC 3.1.1.32). Catalysed by phospholipase A1/A2: pldA.
  D-Phenylalanine <=> Phenylpyruvate. D-Phenylalanine + H2O + Quinone <=> Phenylpyruvate + Ammonia + Hydroquinone (R01374, EC 1.4.5.1). Catalysed by D-amino-acid dehydrogenase: HF650_13255.
  L-Phenylalanine <=> N-Acetyl-L-phenylalanine. Acetyl-CoA + L-Phenylalanine <=> CoA + N-Acetyl-L-phenylalanine (R00693, EC 2.3.1.53). Catalysed by L-phenylalanine/L-methionine N-acetyltransferase: yhhY (HF650_22190).
  L-Phenylalanine <=> 2-Phenylacetamide. L-Phenylalanine + Oxygen <=> 2-Phenylacetamide + CO2 (R00698, EC 1.11.1.21). Catalysed by catalase-peroxidase: katG (HF650_12775).
  Mandelonitrile <=> Prunasin. Prunasin + H2O <=> Mandelonitrile + D-Glucose (R02558, EC 3.2.1.21). Catalysed by beta-glucosidase: bglX (HF650_15635).
  Prunasin <=> Amygdalin. Prunasin + D-Glucose <=> Amygdalin + H2O (R02985, EC 3.2.1.21). Catalysed by beta-glucosidase: bglX.
  Quercetin <=> Isoquercitrin. Isoquercitrin + H2O <=> Quercetin + beta-D-Glucose (R13065, EC 3.2.1.21). Catalysed by beta-glucosidase: bglX.
  4-Coumaryl alcohol <=> p-Hydroxyphenyl lignin (R04007, EC 1.11.1.21). Catalysed by catalase-peroxidase: katG.
  Coniferyl alcohol <=> Guaiacyl lignin (R02596, EC 1.11.1.21). Catalysed by catalase-peroxidase: katG.
  Sinapyl alcohol <=> Syringyl lignin (R03919, EC 1.11.1.21). Catalysed by catalase-peroxidase: katG.
  Itaconate <=> Itaconyl-CoA. ATP + Itaconate + CoA <=> ADP + Orthophosphate + Itaconyl-CoA (R02404, EC 6.2.1.5). Catalysed by succinyl-CoA synthetase alpha subunit: sucD; succinyl-CoA synthetase beta subunit: sucC.
  Glycerone phosphate <=> Methylglyoxal. Glycerone phosphate <=> Methylglyoxal + Orthophosphate (R01016, EC 4.2.3.3). Catalysed by methylglyoxal synthase: mgsA (HF650_08775).
  D-Ribulose 5-phosphate <=> D-Ribulose. ATP + D-Ribulose <=> ADP + D-Ribulose 5-phosphate (R01526, EC 2.7.1.16, 2.7.1.47). Catalysed by L-ribulokinase: araB (HF650_04095); D-ribulokinase: HF650_09020.
  GTP <=> GMP. GTP + H2O <=> GMP + Diphosphate (R00426, EC 3.6.1.9). Catalysed by nucleoside triphosphate diphosphatase: mazG.
  GTP <=> Guanosine 3'-diphosphate 5'-triphosphate. ATP + GTP <=> AMP + Guanosine 3'-diphosphate 5'-triphosphate (R00429, EC 2.7.6.5). Catalysed by GTP pyrophosphokinase: relA (HF650_04930); GTP diphosphokinase / guanosine-3',5'-bis(diphosphate) 3'-diphosphatase: spoT (HF650_00325).
  Guanosine 3'-diphosphate 5'-triphosphate <=> Guanosine 3',5'-bis(diphosphate). Guanosine 3'-diphosphate 5'-triphosphate + H2O <=> Guanosine 3',5'-bis(diphosphate) + Orthophosphate (R03409, EC 3.6.1.11, 3.6.1.40). Catalysed by exopolyphosphatase / guanosine-5'-triphosphate,3'-diphosphate pyrophosphatase: ppx (HF650_17335), gppA (HF650_23480).
  Guanosine 3',5'-bis(diphosphate) <=> GDP. Guanosine 3',5'-bis(diphosphate) + H2O <=> GDP + Diphosphate (R00336, EC 3.1.7.2). Catalysed by GTP diphosphokinase / guanosine-3',5'-bis(diphosphate) 3'-diphosphatase: spoT.
  GDP <=> GTP. GTP + Pyruvate <=> GDP + Phosphoenolpyruvate (R00430, EC 2.7.1.40). Catalysed by pyruvate kinase: pykF, pyk.
  GTP <=> 3',5'-Cyclic GMP. GTP <=> 3',5'-Cyclic GMP + Diphosphate (R00434, EC 4.6.1.1). Catalysed by adenylate cyclase, class 1: cyaA (HF650_23360).
  GMP <=> Guanosine. ATP + Guanosine <=> ADP + GMP (R01228, EC 2.7.1.73). Catalysed by inosine kinase: HF650_06025.
  Guanine <=> GMP. GMP + Diphosphate <=> Guanine + 5-Phospho-alpha-D-ribose 1-diphosphate (R01229, EC 2.4.2.22, 2.4.2.8). Catalysed by hypoxanthine phosphoribosyltransferase: hpt (HF650_04415); xanthine phosphoribosyltransferase: gpt (HF650_05115).
  Xanthine <=> Xanthosine 5'-phosphate. Xanthosine 5'-phosphate + Diphosphate <=> Xanthine + 5-Phospho-alpha-D-ribose 1-diphosphate (R02142, EC 2.4.2.22, 2.4.2.8). Catalysed by hypoxanthine phosphoribosyltransferase: hpt; xanthine phosphoribosyltransferase: gpt.
  Xanthosine 5'-phosphate <=> Xanthosine. Xanthosine 5'-phosphate + H2O <=> Xanthosine + Orthophosphate (R02719, EC 3.1.3.5). Catalysed by 5'-nucleotidase: HF650_07160; 5'/3'-nucleotidase: HF650_15700, surE; 5'-nucleotidase / UDP-sugar diphosphatase: HF650_01905, HF650_06035.
  Xanthosine <=> Xanthine. Xanthosine + Orthophosphate <=> Xanthine + alpha-D-Ribose 1-phosphate (R02297, EC 2.4.2.1). Catalysed by purine-nucleoside phosphorylase: deoD; purine/pyrimidine-nucleoside phosphorylase: ppnP.
  dGTP <=> dGMP. dGTP + H2O <=> dGMP + Diphosphate (R01855, EC 3.6.1.-). Catalysed by XTP/dITP diphosphohydrolase: HF650_20125.
  dGTP <=> Deoxyguanosine. dGTP + H2O <=> Deoxyguanosine + Triphosphate (R01856, EC 3.1.5.1). Catalysed by dGTPase: dgt (HF650_04550).
  Deoxyguanosine <=> dGMP. dGMP + H2O <=> Deoxyguanosine + Orthophosphate (R01968, EC 3.1.3.5, 3.1.3.89). Catalysed by 5'-nucleotidase: HF650_07160; 5'/3'-nucleotidase: HF650_15700, surE; 5'-deoxynucleotidase: yfbR (HF650_16200); 5'-nucleotidase / UDP-sugar diphosphatase: HF650_01905, HF650_06035.
  Deoxyguanosine <=> Guanine. Deoxyguanosine + Orthophosphate <=> Guanine + 2-Deoxy-D-ribose 1-phosphate (R01969, EC 2.4.2.1). Catalysed by purine-nucleoside phosphorylase: deoD.
  GTP <=> dGTP. GTP + Formate <=> dGTP + CO2 + H2O (R11633, EC 1.1.98.6). Catalysed by ribonucleoside-triphosphate reductase (formate): nrdD (HF650_03030).
  Dihydrofolate <=> Folate. Dihydrofolate + NAD+ <=> Folate + NADH + H+ (R02235, EC 1.5.1.3). Catalysed by dihydrofolate reductase: folA.
  Folate <=> Tetrahydrofolate. Tetrahydrofolate + 2 NAD+ <=> Folate + 2 NADH + 2 H+ (R00937, EC 1.5.1.3). Catalysed by dihydrofolate reductase: folA.
  Tetrahydrofolate <=> 10-Formyltetrahydrofolate. 10-Formyltetrahydrofolate + H2O <=> Formate + Tetrahydrofolate (R00944, EC 3.5.1.10). Catalysed by formyltetrahydrofolate deformylase: purU (HF650_12385).
  Folinic acid <=> 5,10-Methenyltetrahydrofolate. ATP + Folinic acid + H+ <=> ADP + Orthophosphate + 5,10-Methenyltetrahydrofolate (R02301, EC 6.3.3.2). Catalysed by 5-formyltetrahydrofolate cyclo-ligase: HF650_19975.
  Tetrahydrofolate <=> 10-Formyltetrahydrofolate. L-Methionyl-tRNA + 10-Formyltetrahydrofolate <=> Tetrahydrofolate + N-Formylmethionyl-tRNA (R03940, EC 2.1.2.9). Catalysed by methionyl-tRNA formyltransferase: fmt (HF650_21615).
  Tetrahydrofolate <=> 5,10-Methenyltetrahydrofolate. 5'-Phosphoribosylglycinamide + 5,10-Methenyltetrahydrofolate + H2O <=> 5'-Phosphoribosyl-N-formylglycinamide + Tetrahydrofolate (R04326, EC 2.1.2.2). Catalysed by phosphoribosylglycinamide formyltransferase 1: purN.
  Folate <=> Tetrahydrofolate. Tetrahydrofolate + 2 NADP+ <=> Folate + 2 NADPH + 2 H+ (R00940, EC 1.5.1.3). Catalysed by dihydrofolate reductase: folA.
  Dihydrofolate <=> Folate. Dihydrofolate + NADP+ <=> Folate + NADPH + H+ (R02236, EC 1.5.1.3). Catalysed by dihydrofolate reductase: folA.
  Thiosulfate <=> Sulfite. Thiosulfate + Cyanide ion <=> Sulfite + Thiocyanate (R01931, EC 2.8.1.1). Catalysed by thiosulfate/3-mercaptopyruvate sulfurtransferase: sseA; thiosulfate sulfurtransferase: glpE (HF650_22150).
  P1,P4-Bis(5'-adenosyl)tetraphosphate <=> ADP. P1,P4-Bis(5'-adenosyl)tetraphosphate + H2O <=> 2 ADP (R00125, EC 3.6.1.41). Catalysed by bis(5'-nucleosyl)-tetraphosphatase (symmetrical): apaH (HF650_04035).
  AMP <=> Adenine. AMP + H2O <=> Adenine + D-Ribose 5-phosphate (R00182, EC 3.2.2.4). Catalysed by AMP nucleosidase: HF650_15025; pyrimidine/purine-5'-nucleotide nucleosidase: HF650_04865.
  Adenosine <=> Adenine. Adenosine + Orthophosphate <=> Adenine + alpha-D-Ribose 1-phosphate (R01561, EC 2.4.2.1). Catalysed by purine-nucleoside phosphorylase: deoD; purine-nucleoside/S-methyl-5'-thioadenosine phosphorylase / adenosine deaminase: pgeF; purine/pyrimidine-nucleoside phosphorylase: ppnP.
  AMP <=> Adenine. AMP + Diphosphate <=> Adenine + 5-Phospho-alpha-D-ribose 1-diphosphate (R00190, EC 2.4.2.7). Catalysed by adenine phosphoribosyltransferase: apt (HF650_05990).
  ATP <=> AMP. ATP + H2O <=> AMP + Diphosphate (R00087, EC 3.6.1.9). Catalysed by nucleoside triphosphate diphosphatase: mazG.
  ATP <=> 3',5'-Cyclic AMP. ATP <=> 3',5'-Cyclic AMP + Diphosphate (R00089, EC 4.6.1.1). Catalysed by adenylate cyclase, class 1: cyaA.
  3',5'-Cyclic AMP <=> AMP. 3',5'-Cyclic AMP + H2O <=> AMP (R00191, EC 3.1.4.53). Catalysed by 3',5'-cyclic-AMP phosphodiesterase: HF650_03450, HF650_11605, cpdA (HF650_20580).
  dATP <=> dADP. dATP + Pyruvate <=> dADP + Phosphoenolpyruvate (R01138, EC 2.7.1.40). Catalysed by pyruvate kinase: pykF, pyk.
  dADP <=> dAMP. ATP + dAMP <=> ADP + dADP (R01547, EC 2.7.4.3). Catalysed by adenylate kinase: adk.
  dAMP <=> Deoxyadenosine. dAMP + H2O <=> Deoxyadenosine + Orthophosphate (R02088, EC 3.1.3.5, 3.1.3.89). Catalysed by 5'-nucleotidase: HF650_07160; 5'/3'-nucleotidase: HF650_15700, surE; 5'-deoxynucleotidase: yfbR; 5'-nucleotidase / UDP-sugar diphosphatase: HF650_01905, HF650_06035.
  Deoxyadenosine <=> Deoxyinosine. Deoxyadenosine + H2O <=> Deoxyinosine + Ammonia (R02556, EC 3.5.4.4). Catalysed by adenosine deaminase: add.
  Deoxyadenosine <=> Adenine. Deoxyadenosine + Orthophosphate <=> Adenine + 2-Deoxy-D-ribose 1-phosphate (R02557, EC 2.4.2.1). Catalysed by purine-nucleoside phosphorylase: deoD.
  ATP <=> dATP. ATP + Formate <=> dATP + CO2 + H2O (R11634, EC 1.1.98.6). Catalysed by ribonucleoside-triphosphate reductase (formate): nrdD.
  Methanesulfonic acid <=> Sulfite. Methanesulfonic acid + Reduced FMN + Oxygen <=> FMN + Sulfite + H2O + Formaldehyde (R10206, EC 1.14.14.34, 1.14.14.5). Catalysed by FMN reductase: ssuE (HF650_08680); alkanesulfonate monooxygenase: ssuD (HF650_08670).
  Dimethyl sulfide <=> Dimethyl sulfoxide. Dimethyl sulfide + Menaquinone + H2O <=> Dimethyl sulfoxide + Menaquinol (R09501, EC 1.8.5.3). Catalysed by anaerobic dimethyl sulfoxide reductase subunit B: dmsB (HF650_10905).
  L-Methionine <=> L-Methionine S-oxide. L-Methionine + Thioredoxin disulfide + H2O <=> L-Methionine S-oxide + Thioredoxin (R02025, EC 1.8.4.14). Catalysed by L-methionine (R)-S-oxide reductase: HF650_13445.
  Cob(I)yrinate a,c diamide <=> Adenosyl cobyrinate a,c diamide. Cob(I)yrinate a,c diamide + ATP <=> Adenosyl cobyrinate a,c diamide + Triphosphate (R05220, EC 2.5.1.17). Catalysed by cob(I)alamin adenosyltransferase: cobO.
  1-(5'-Phosphoribosyl)-5-amino-4-imidazolecarboxamide <=> 5-Amino-4-imidazolecarboxyamide. 1-(5'-Phosphoribosyl)-5-amino-4-imidazolecarboxamide + Diphosphate <=> 5-Amino-4-imidazolecarboxyamide + 5-Phospho-alpha-D-ribose 1-diphosphate (R04378, EC 2.4.2.7). Catalysed by adenine phosphoribosyltransferase: apt.
  IMP <=> Inosine. ATP + Inosine <=> ADP + IMP (R01131, EC 2.7.1.73). Catalysed by inosine kinase: HF650_06025.
  Hypoxanthine <=> Deoxyinosine. Deoxyinosine + Orthophosphate <=> Hypoxanthine + 2-Deoxy-D-ribose 1-phosphate (R02748, EC 2.4.2.1). Catalysed by purine-nucleoside phosphorylase: deoD.
  IMP <=> Hypoxanthine. IMP + Diphosphate <=> Hypoxanthine + 5-Phospho-alpha-D-ribose 1-diphosphate (R01132, EC 2.4.2.8). Catalysed by hypoxanthine phosphoribosyltransferase: hpt.
  IMP <=> GMP. IMP + Ammonia + NADP+ <=> GMP + NADPH + H+ (R01134, EC 1.7.1.7). Catalysed by GMP reductase: HF650_04290.
  Dimethylallyl diphosphate <=> tRNA containing 6-isopentenyladenosine. Dimethylallyl diphosphate + tRNA adenine <=> Diphosphate + tRNA containing 6-isopentenyladenosine (R01122, EC 2.5.1.75). Catalysed by tRNA dimethylallyltransferase: miaA (HF650_02670).
  3-Methyl-2-oxobutanoic acid <=> L-Valine. L-Valine + Pyruvate <=> 3-Methyl-2-oxobutanoic acid + L-Alanine (R01215, EC 2.6.1.66). Catalysed by valine--pyruvate aminotransferase: avtA (HF650_00790); alanine-synthesizing transaminase: HF650_16195.
  2-Oxobutanoate <=> Propanoyl-CoA. 2-Oxobutanoate + CoA <=> Propanoyl-CoA + Formate (R06987, EC 2.3.1.54). Catalysed by formate C-acetyltransferase: pflB.
  alpha-D-Glucose <=> D-Fructose (R00878, EC 5.3.1.5). Catalysed by xylose isomerase: xylA (HF650_00825).
  D-Fructose <=> D-Fructose 6-phosphate. ATP + D-Fructose <=> ADP + D-Fructose 6-phosphate (R00760, EC 2.7.1.4). Catalysed by fructokinase: mak (HF650_05390), HF650_18655.
  D-Fructose 1-phosphate <=> Glycerone phosphate. D-Fructose 1-phosphate <=> Glycerone phosphate + D-Glyceraldehyde (R02568, EC 4.1.2.13). Catalysed by fructose-bisphosphate aldolase, class II: HF650_01875, fbaA.
  D-Fructose 1-phosphate <=> D-Fructose 1,6-bisphosphate. ATP + D-Fructose 1-phosphate <=> ADP + D-Fructose 1,6-bisphosphate (R13203, EC 2.7.1.56). Catalysed by 1-phosphofructokinase: fruK (HF650_15835).
  D-Mannose <=> D-Mannose 6-phosphate. Protein N(pi)-phospho-L-histidine + D-Mannose <=> Protein histidine + D-Mannose 6-phosphate (R02630, EC 2.7.1.191). Catalysed by mannose PTS system EIIAB component: manX (HF650_13365); mannose PTS system EIIC component: HF650_13370; mannose PTS system EIID component: HF650_13375.
  D-Fructose <=> D-Fructose 1-phosphate. Protein N(pi)-phospho-L-histidine + D-Fructose <=> Protein histidine + D-Fructose 1-phosphate (R03232, EC 2.7.1.202). Catalysed by fructose PTS system EIIBC or EIIC component: fruA (HF650_15830).
  alpha-D-Glucose <=> beta-D-Glucose (R01602, EC 5.1.3.3). Catalysed by aldose 1-epimerase: galM.
  beta-D-Glucose <=> beta-D-Glucose 6-phosphate. ATP + beta-D-Glucose <=> ADP + beta-D-Glucose 6-phosphate (R01600, EC 2.7.1.2). Catalysed by glucokinase: glk.
  alpha-D-Glucose 6-phosphate <=> alpha-D-Glucose. Protein N(pi)-phospho-L-histidine + D-Glucose <=> Protein histidine + alpha-D-Glucose 6-phosphate (R02738, EC 2.7.1.199). Catalysed by sugar PTS system EIIA component: crr (HF650_17130); glucose PTS system EIICB or EIICBA component: ptsG (HF650_09420); maltose/glucose PTS system EIICB component: HF650_10690, HF650_17600; glucose PTS system EIICBA or EIICB component: HF650_06170.
  CTP <=> CMP. CTP + H2O <=> CMP + Diphosphate (R00515, EC 3.6.1.65, 3.6.1.9, 3.6.1.-). Catalysed by nucleoside triphosphate diphosphatase: mazG; nucleoside triphosphate pyrophosphatase: HF650_21430; (d)CTP diphosphatase: HF650_10135.
  CMP <=> Cytosine. CMP + H2O <=> Cytosine + D-Ribose 5-phosphate (R00510, EC 3.2.2.10). Catalysed by pyrimidine/purine-5'-nucleotide nucleosidase: HF650_04865.
  CMP <=> Cytidine. CMP + H2O <=> Cytidine + Orthophosphate (R00511, EC 3.1.3.5, 3.1.3.-). Catalysed by 5'-nucleotidase: HF650_07160; 5'/3'-nucleotidase: HF650_15700, surE; pyrimidine 5'-nucleotidase: yjjG (HF650_03740); 5'-nucleotidase / UDP-sugar diphosphatase: HF650_01905, HF650_06035.
  Cytidine <=> Uridine. Cytidine + H2O <=> Uridine + Ammonia (R01878, EC 3.5.4.5). Catalysed by cytidine deaminase: cdd (HF650_15725).
  Uridine <=> Uracil. Uridine + H2O <=> Uracil + D-Ribose (R01080, EC 3.2.2.3, 3.2.2.8). Catalysed by non-specific riboncleoside hydrolase: rihC (HF650_03990).
  Uracil <=> Cytosine. Cytosine + H2O <=> Uracil + Ammonia (R00974, EC 3.5.4.1). Catalysed by cytosine/creatinine deaminase: HF650_21950.
  Cytidine <=> Cytosine. Cytidine + H2O <=> Cytosine + D-Ribose (R02137, EC 3.2.2.8). Catalysed by non-specific riboncleoside hydrolase: rihC.
  Cytidine <=> Cytosine. Cytidine + Orthophosphate <=> Cytosine + alpha-D-Ribose 1-phosphate (R02296, EC 2.4.2.2). Catalysed by purine/pyrimidine-nucleoside phosphorylase: ppnP.
  CMP <=> Cytidine. ATP + Cytidine <=> ADP + CMP (R00513, EC 2.7.1.48). Catalysed by uridine kinase: udk (HF650_15400).
  CMP <=> Cytidine. UTP + Cytidine <=> UDP + CMP (R00516). Catalysed by uridine kinase: udk.
  CMP <=> Cytidine. GTP + Cytidine <=> GDP + CMP (R00517, EC 2.7.1.48). Catalysed by uridine kinase: udk.
  CMP <=> Cytidine. dATP + Cytidine <=> dADP + CMP (R01548). Catalysed by uridine kinase: udk.
  CMP <=> Cytidine. dGTP + Cytidine <=> dGDP + CMP (R02091). Catalysed by uridine kinase: udk.
  CMP <=> Cytidine. dCTP + Cytidine <=> dCDP + CMP (R02371). Catalysed by uridine kinase: udk.
  CMP <=> Cytidine. dUTP + Cytidine <=> dUDP + CMP (R02372). Catalysed by uridine kinase: udk.
  CDP <=> CMP. ATP + CMP <=> ADP + CDP (R00512, EC 2.7.4.25). Catalysed by CMP/dCMP kinase: cmk (HF650_08545).
  dCTP <=> dCMP. dCTP + H2O <=> dCMP + Diphosphate (R01668, EC 3.6.1.65). Catalysed by (d)CTP diphosphatase: HF650_10135.
  dCTP <=> dUTP. dCTP + H2O <=> dUTP + Ammonia (R02325, EC 3.5.4.13). Catalysed by dCTP deaminase: dcd (HF650_15395).
  dUDP <=> dUMP. ATP + dUMP <=> ADP + dUDP (R02098, EC 2.7.4.9). Catalysed by dTMP kinase: HF650_09405.
  dUTP <=> UTP. UTP + Formate <=> dUTP + CO2 + H2O (R11635, EC 1.1.98.6). Catalysed by ribonucleoside-triphosphate reductase (formate): nrdD.
  CTP <=> dCTP. CTP + Formate <=> dCTP + CO2 + H2O (R11636, EC 1.1.98.6). Catalysed by ribonucleoside-triphosphate reductase (formate): nrdD.
  L-Serine <=> D-Serine (R00589, EC 5.1.1.10). Catalysed by amino-acid racemase: HF650_19565.
  L-Serine <=> Dehydroalanine. L-Serine <=> Dehydroalanine + H2O (R00590, EC 4.3.1.17). Catalysed by L-serine dehydratase: HF650_04855, sdaA; L-serine/L-threonine ammonia-lyase: HF650_16825.
  L-Serine <=> 5,10-Methylenetetrahydromethanopterin. L-Serine + 5,6,7,8-Tetrahydromethanopterin <=> 5,10-Methylenetetrahydromethanopterin + Glycine + H2O (R09099, EC 2.1.2.1). Catalysed by glycine hydroxymethyltransferase: glyA.
  D-Glycerate <=> 2-Hydroxy-3-oxopropanoate. D-Glycerate + NAD+ <=> 2-Hydroxy-3-oxopropanoate + NADH + H+ (R01745, EC 1.1.1.60). Catalysed by 2-hydroxy-3-oxopropionate reductase: garR (HF650_20955).
  D-Glycerate <=> 2-Hydroxy-3-oxopropanoate. D-Glycerate + NADP+ <=> 2-Hydroxy-3-oxopropanoate + NADPH + H+ (R01747, EC 1.1.1.60). Catalysed by 2-hydroxy-3-oxopropionate reductase: garR.
  Chitin <=> N-Acetyl-D-glucosamine. Chitin + H2O <=> N-Acetyl-D-glucosamine + Chitin (R01206, EC 3.2.1.14). Catalysed by chitinase: HF650_01725.
  Chitin <=> Chitobiose. Chitin + H2O <=> Chitobiose + Chitin (R02334, EC 3.2.1.14). Catalysed by chitinase: HF650_01725.
  Chitobiose <=> N-Acetyl-D-glucosamine. Chitobiose + H2O <=> 2 N-Acetyl-D-glucosamine (R00022, EC 3.2.1.52). Catalysed by beta-N-acetylhexosaminidase: nagZ (HF650_09450); hexosaminidase: HF650_07200.
  Uroporphyrinogen I <=> Coproporphyrinogen I. Uroporphyrinogen I <=> Coproporphyrinogen I + 4 CO2 (R04972, EC 4.1.1.37). Catalysed by uroporphyrinogen decarboxylase: hemE.
  Heme <=> Heme O. Heme + H2O + trans,trans-Farnesyl diphosphate <=> Heme O + Diphosphate (R07411, EC 2.5.1.141). Catalysed by heme o synthase: cyoE (HF650_05670).
  Hydroxyproline <=> L-1-Pyrroline-3-hydroxy-5-carboxylate. Hydroxyproline + NAD+ <=> L-1-Pyrroline-3-hydroxy-5-carboxylate + NADH + H+ (R03291, EC 1.5.1.2). Catalysed by pyrroline-5-carboxylate reductase: proC.
  Hydroxyproline <=> L-1-Pyrroline-3-hydroxy-5-carboxylate. Hydroxyproline + NADP+ <=> L-1-Pyrroline-3-hydroxy-5-carboxylate + NADPH + H+ (R03293, EC 1.5.1.2). Catalysed by pyrroline-5-carboxylate reductase: proC.
  alpha-D-Ribose 1-phosphate <=> D-Ribose 5-phosphate (R01057, EC 5.4.2.2, 5.4.2.7). Catalysed by phosphoglucomutase: pgm; phosphopentomutase: deoB (HF650_03780).
  UMP <=> UTP. UTP + H2O <=> UMP + Diphosphate (R00662, EC 3.6.1.9, 3.6.1.-). Catalysed by nucleoside triphosphate diphosphatase: mazG; nucleoside triphosphate pyrophosphatase: HF650_21430; UTP pyrophosphatase: HF650_20840.
  UMP <=> Uridine. UMP + H2O <=> Uridine + Orthophosphate (R00963, EC 3.1.3.5, 3.1.3.-). Catalysed by 5'-nucleotidase: HF650_07160; 5'/3'-nucleotidase: HF650_15700, surE; pyrimidine 5'-nucleotidase: yjjG; 5'-nucleotidase / UDP-sugar diphosphatase: HF650_01905, HF650_06035.
  UMP <=> Uracil. UMP + Diphosphate <=> Uracil + 5-Phospho-alpha-D-ribose 1-diphosphate (R00966, EC 2.4.2.9). Catalysed by uracil phosphoribosyltransferase: upp (HF650_17315).
  UMP <=> Uridine. UTP + Uridine <=> UDP + UMP (R00967). Catalysed by uridine kinase: udk.
  UMP <=> Uridine. GTP + Uridine <=> GDP + UMP (R00968, EC 2.7.1.48). Catalysed by uridine kinase: udk.
  UMP <=> Uridine. ITP + Uridine <=> IDP + UMP (R00970). Catalysed by uridine kinase: udk.
  UMP <=> Uridine. dGTP + Uridine <=> dGDP + UMP (R01880). Catalysed by uridine kinase: udk.
  UMP <=> Uridine. dTTP + Uridine <=> dTDP + UMP (R02097). Catalysed by uridine kinase: udk.
  UMP <=> Uridine. dCTP + Uridine <=> dCDP + UMP (R02327). Catalysed by uridine kinase: udk.
  UMP <=> Uridine. dUTP + Uridine <=> dUDP + UMP (R02332). Catalysed by uridine kinase: udk.
  UMP <=> Uracil. UMP + H2O <=> Uracil + D-Ribose 5-phosphate (R12955, EC 3.2.2.10). Catalysed by pyrimidine/purine-5'-nucleotide nucleosidase: HF650_04865.
  Riboflavin <=> FMN. FMN + H2O <=> Riboflavin + Orthophosphate (R00548, EC 3.1.3.102, 3.1.3.2). Catalysed by acid phosphatase (class B): aphA (HF650_22655); acid phosphatase (class A): HF650_10110; FMN hydrolase / 5-amino-6-(5-phospho-D-ribitylamino)uracil phosphatase: yigB.
  Thiamin diphosphate <=> Thiamin monophosphate. Thiamin diphosphate + H2O <=> Thiamin monophosphate + Orthophosphate (R00615, EC 3.6.1.-). Catalysed by ribosome biogenesis GTPase / thiamine phosphate phosphatase: rsgA.
  Thiamin diphosphate <=> Thiamin triphosphate. Thiamin diphosphate + ADP <=> Thiamin triphosphate + AMP (R11319, EC 2.7.4.3). Catalysed by adenylate kinase: adk.
  Inositol 1-phosphate <=> myo-Inositol. Inositol 1-phosphate + H2O <=> myo-Inositol + Orthophosphate (R01185, EC 3.1.3.25). Catalysed by myo-inositol-1(or 4)-monophosphatase: HF650_01740, suhB.
  Menaquinone <=> Menaquinol. Menaquinone + H+ + NADH <=> Menaquinol + NAD+ (R02964, EC 1.6.5.2). Catalysed by NAD(P)H dehydrogenase (quinone): HF650_02185, HF650_19135; NAD(P)H dehydrogenase (quinone): wrbA (HF650_08980); NAD(P)H dehydrogenase (quinone): HF650_02850.
  2-Polyprenyl-6-methoxyphenol <=> 2-Polyprenyl-6-methoxy-1,4-benzoquinone. 2-Polyprenyl-6-methoxyphenol + Oxygen <=> 2-Polyprenyl-6-methoxy-1,4-benzoquinone + H2O (R08773, EC 1.14.13.-). Catalysed by 2-octaprenyl-6-methoxyphenol hydroxylase: ubiH.
  2-Polyprenyl-6-methoxy-1,4-benzoquinone <=> 2-Polyprenyl-3-methyl-6-methoxy-1,4-benzoquinone. 2-Polyprenyl-6-methoxy-1,4-benzoquinone + S-Adenosyl-L-methionine <=> 2-Polyprenyl-3-methyl-6-methoxy-1,4-benzoquinone + S-Adenosyl-L-homocysteine (R08774). Catalysed by demethylmenaquinone methyltransferase / 2-methoxy-6-polyprenyl-1,4-benzoquinol methylase: ubiE.
  2-Polyprenyl-3-methyl-6-methoxy-1,4-benzoquinone <=> 2-Polyprenyl-3-methyl-5-hydroxy-6-methoxy-1,4-benzoquinone. 2-Polyprenyl-3-methyl-6-methoxy-1,4-benzoquinone + Reduced acceptor + Oxygen <=> 2-Polyprenyl-3-methyl-5-hydroxy-6-methoxy-1,4-benzoquinone + Acceptor + H2O (R08775, EC 1.14.13.-). Catalysed by 3-demethoxyubiquinol 3-hydroxylase: ubiF.
  Links Ubiquinol and Ubiquinone. 2 Ubiquinol + Oxygen + 4 H+ <=> 2 Ubiquinone + 2 H2O + 4 H+ (R11325, EC 7.1.1.7). Catalysed by cytochrome bd ubiquinol oxidase subunit I: cydA (HF650_07350), HF650_11730, HF650_12790; cytochrome bd ubiquinol oxidase subunit II: cydB (HF650_07355), cydB (HF650_11735), HF650_12785.
  Links Ubiquinol and Ubiquinone. 2 Ubiquinol + Oxygen + 8 H+ <=> 2 Ubiquinone + 2 H2O + 8 H+ (R11335, EC 7.1.1.3). Catalysed by cytochrome o ubiquinol oxidase subunit II: cyoA (HF650_05690); cytochrome o ubiquinol oxidase subunit I: cyoB (HF650_05685).
  L-Homocysteine <=> L-Methionine. S-Methyl-L-methionine + L-Homocysteine <=> 2 L-Methionine (R11063, EC 2.1.1.10). Catalysed by homocysteine S-methyltransferase: mmuM (HF650_19215).
  meso-2,6-Diaminoheptanedioate <=> UDP-N-acetylmuramoyl-L-alanyl-gamma-D-glutamyl-meso-2,6-diaminopimelate. ATP + UDP-N-acetylmuramoyl-L-alanyl-D-glutamate + meso-2,6-Diaminoheptanedioate <=> ADP + Orthophosphate + UDP-N-acetylmuramoyl-L-alanyl-gamma-D-glutamyl-meso-2,6-diaminopimelate (R02788, EC 6.3.2.13). Catalysed by UDP-N-acetylmuramoyl-L-alanyl-D-glutamate--2,6-diaminopimelate ligase: murE (HF650_04200).
  UDP-N-acetylmuramoyl-L-alanyl-gamma-D-glutamyl-meso-2,6-diaminopimelate <=> UDP-N-acetylmuramoyl-L-alanyl-D-glutamyl-6-carboxy-L-lysyl-D-alanyl-D-alanine. ATP + UDP-N-acetylmuramoyl-L-alanyl-gamma-D-glutamyl-meso-2,6-diaminopimelate + D-Alanyl-D-alanine <=> ADP + Orthophosphate + UDP-N-acetylmuramoyl-L-alanyl-D-glutamyl-6-carboxy-L-lysyl-D-alanyl-D-alanine (R04617, EC 6.3.2.10). Catalysed by UDP-N-acetylmuramoyl-tripeptide--D-alanyl-D-alanine ligase: murF (HF650_04205).
  UDP-N-acetylmuramoyl-L-alanyl-D-glutamyl-6-carboxy-L-lysyl-D-alanyl-D-alanine <=> Undecaprenyl-diphospho-N-acetylmuramoyl-L-alanyl-D-glutamyl-meso-2,6-diaminopimeloyl-D-alanyl-D-alanine. UDP-N-acetylmuramoyl-L-alanyl-D-glutamyl-6-carboxy-L-lysyl-D-alanyl-D-alanine + di-trans,poly-cis-Undecaprenyl phosphate <=> UMP + Undecaprenyl-diphospho-N-acetylmuramoyl-L-alanyl-D-glutamyl-meso-2,6-diaminopimeloyl-D-alanyl-D-alanine (R05630, EC 2.7.8.13). Catalysed by phospho-N-acetylmuramoyl-pentapeptide-transferase: mraY (HF650_04210).
  Undecaprenyl-diphospho-N-acetylmuramoyl-L-alanyl-D-glutamyl-meso-2,6-diaminopimeloyl-D-alanyl-D-alanine <=> Undecaprenyl-diphospho-N-acetylmuramoyl-(N-acetylglucosamine)-L-alanyl-D-glutamyl-meso-2,6-diaminopimeloyl-D-alanyl-D-alanine. Undecaprenyl-diphospho-N-acetylmuramoyl-L-alanyl-D-glutamyl-meso-2,6-diaminopimeloyl-D-alanyl-D-alanine + UDP-N-acetyl-alpha-D-glucosamine <=> Undecaprenyl-diphospho-N-acetylmuramoyl-(N-acetylglucosamine)-L-alanyl-D-glutamyl-meso-2,6-diaminopimeloyl-D-alanyl-D-alanine + UDP (R05032, EC 2.4.1.227). Catalysed by UDP-N-acetylglucosamine--N-acetylmuramyl-(pentapeptide) pyrophosphoryl-undecaprenol N-acetylglucosamine transferase: murG (HF650_04225).
  UDP-glucose <=> D-Glucose 1-phosphate. UDP-glucose + H2O <=> UMP + D-Glucose 1-phosphate (R00287, EC 3.6.1.9). Catalysed by nucleoside triphosphate diphosphatase: mazG.
  Sucrose <=> D-Glucose + D-Fructose. Sucrose + H2O <=> D-Fructose + D-Glucose (R00801, EC 3.2.1.20, 3.2.1.26). Catalysed by alpha-glucosidase: malZ (HF650_05425), HF650_08025; beta-fructofuranosidase: HF650_12640, HF650_18670.
  alpha,alpha-Trehalose <=> D-Glucose. alpha,alpha-Trehalose + H2O <=> 2 D-Glucose (R00010, EC 3.2.1.28). Catalysed by alpha,alpha-trehalase: treF (HF650_01170), HF650_13220.
  UDP-glucose <=> alpha,alpha'-Trehalose 6-phosphate. UDP-glucose + alpha-D-Glucose 6-phosphate <=> UDP + alpha,alpha'-Trehalose 6-phosphate (R02737, EC 2.4.1.15). Catalysed by trehalose 6-phosphate synthase: otsA (HF650_14100).
  alpha,alpha'-Trehalose 6-phosphate <=> D-Glucose. H2O + alpha,alpha'-Trehalose 6-phosphate <=> D-Glucose + D-Glucose 6-phosphate (R00837, EC 3.2.1.122, 3.2.1.93). Catalysed by trehalose-6-phosphate hydrolase: treC (HF650_05855); maltose-6'-phosphate glucosidase: HF650_17605.
  alpha,alpha'-Trehalose 6-phosphate <=> alpha,alpha-Trehalose. alpha,alpha'-Trehalose 6-phosphate + H2O <=> alpha,alpha-Trehalose + Orthophosphate (R02778, EC 3.1.3.12). Catalysed by trehalose 6-phosphate phosphatase: otsB (HF650_14105).
  UDP-glucose <=> Cellulose. UDP-glucose + Cellulose <=> UDP + Cellulose (R02889, EC 2.4.1.12). Catalysed by cellulose synthase (UDP-forming): bcsA (HF650_01035), bcsA (HF650_01085).
  Cellobiose <=> D-Glucose. Cellobiose + H2O <=> 2 D-Glucose (R00306, EC 3.2.1.21). Catalysed by beta-glucosidase: bglX.
  Cellodextrin <=> Cellobiose. Cellodextrin + (n-2) H2O <=> (n-2) D-Glucose + Cellobiose (R02887, EC 3.2.1.21). Catalysed by beta-glucosidase: bglX.
  beta-D-Glucoside <=> D-Glucose. beta-D-Glucoside + H2O <=> D-Glucose + ROH (R03527, EC 3.2.1.21). Catalysed by beta-glucosidase: bglX.
  D-Glucarate <=> 5-Dehydro-4-deoxy-D-glucarate. D-Glucarate <=> 5-Dehydro-4-deoxy-D-glucarate + H2O (R02752, EC 4.2.1.40). Catalysed by glucarate dehydratase: gudD (HF650_04905).
  5-Dehydro-4-deoxy-D-glucarate <=> 2-Hydroxy-3-oxopropanoate. 5-Dehydro-4-deoxy-D-glucarate <=> Pyruvate + 2-Hydroxy-3-oxopropanoate (R02754, EC 4.1.2.20). Catalysed by 2-dehydro-3-deoxyglucarate aldolase: garL.
  D-Glucarate <=> 2-Dehydro-3-deoxy-D-glucarate. D-Glucarate <=> 2-Dehydro-3-deoxy-D-glucarate + H2O (R08056, EC 4.2.1.40). Catalysed by glucarate dehydratase: gudD.
  L-Gulonate <=> D-Fructuronate. L-Gulonate + NAD+ <=> D-Fructuronate + NADH + H+ (R10848, EC 1.1.1.380). Catalysed by L-gulonate 5-dehydrogenase: HF650_10950.
  L-Xylulose <=> L-Xylulose 1-phosphate. ATP + L-Xylulose <=> ADP + L-Xylulose 1-phosphate (R01902, EC 2.7.1.5). Catalysed by rhamnulokinase: rhaB (HF650_23865).
  L-Xylulose 1-phosphate <=> Glycolaldehyde. L-Xylulose 1-phosphate <=> Glycerone phosphate + Glycolaldehyde (R01785, EC 4.1.2.19). Catalysed by rhamnulose-1-phosphate aldolase: rhaD (HF650_23875).
